Aminosugar metabolism in Salmonella enterica subsp enterica serovar Dublin str 3246
Subsystem of AGORA2 Salmonella enterica subsp enterica serovar Dublin str 3246, a genome-scale metabolic model of Salmonella enterica subsp enterica serovar Dublin str 3246, version 2.01. It holds 16 reactions and 16 genes.

reaction | equation | compartment | EC | gene rule | PMID
N-Acetylglucosamine Kinase | N-acetyl-D-glucosamine + ATP => N-acetyl-D-glucosamine 6-phosphate(2-) + ADP + H+ | cytosol | 2.7.1.59 | - | -
N-Acetylglucosamine-6-Phosphate Deacetylase | N-acetyl-D-glucosamine 6-phosphate(2-) + H2O => Acetate + D-Glucosamine 6-phosphate | cytosol | 3.5.1.25 | SD3246_RS11190 | -
Glucosamine-6-Phosphate Deaminase | D-Glucosamine 6-phosphate + H2O => D-Fructose 6-phosphate + Ammonium | cytosol | 3.5.99.6 | SD3246_RS11195 | -
Glutamine-Fructose-6-Phosphate Transaminase | D-Fructose 6-phosphate + L-glutamine => D-Glucosamine 6-phosphate + L-glutamate | cytosol | 2.6.1.16 | 909945.3.4154.peg or 909945.3.4821.peg | -
N-acetylmannosamine 6-phosphate epimerase | N-acetyl-D-mannosamine 6-phosphate(2-) <=> N-acetyl-D-glucosamine 6-phosphate(2-) | cytosol | 5.1.3.9 | SD3246_RS13030 or SD3246_RS23445 | -
N-Acetylneuraminate lyase | N-acetylneuraminate => N-acetyl-D-mannosamine + Pyruvate | cytosol | 4.1.3.3 | SD3246_RS23455 | -
N-Acetyl-D-Mannosamine Kinase | N-acetyl-D-mannosamine + ATP => N-acetyl-D-mannosamine 6-phosphate(2-) + ADP + H+ | cytosol | 2.7.1.60 | SD3246_RS23440 | -
UDP-N-acetyl-D-glucosamine 2-epimerase (Hydrolysis) | H2O + UDP-N-acetyl-alpha-D-glucosamine(2-) <=> N-acetyl-D-mannosamine + H+ + UDP | cytosol | 3.2.1.183, 5.1.3.14, 5.1.3.7 | SD3246_RS26070 | -
CDPglucose 4,6-hydro-lyase | CDPglucose => CDP-4-dehydro-6-deoxy-D-glucose + H2O | cytosol | 4.2.1.45 | SD3246_RS18040 | -
Hexokinase (D-Glucosamine:ATP) | ATP + D-Glucosamine => ADP + D-Glucosamine 6-phosphate + H+ | cytosol | 2.7.1.1, 2.7.1.8 | - | -
UDP-N-Acetylglucosamine Diphosphorylase | N-Acetyl-D-glucosamine 1-phosphate + H+ + UTP => Diphosphate + UDP-N-acetyl-alpha-D-glucosamine(2-) | cytosol | 2.7.7.23 | 909945.3.4155_5_4.peg | -
UDP-N-acetylglucosamine 2-epimerase | UDP-N-acetyl-alpha-D-glucosamine(2-) <=> UDP-N-acetyl-D-mannosamine | cytosol | 5.1.3.14 | SD3246_RS26070 | -
UDP-N-acetyl-D-mannosamine oxidoreductase | H2O + 2 NAD+ + UDP-N-acetyl-D-mannosamine => 3 H+ + 2 NADH + UDP-N-acetyl-D-mannosaminouronate | cytosol | 1.1.1.336 | SD3246_RS26075 | -
UDP-N-Acetylglucosamine 4-Epimerase | UDP-N-acetyl-alpha-D-glucosamine(2-) <=> UDP-N-acetyl-D-galactosamine(2-) | cytosol | 5.1.3.7 | SD3246_RS11575 or (SD3246_RS11575 or SD3246_RS18030) | -
UDP-N-acetylglucosamine acyltransferase | (R)-3-Hydroxytetradecanoyl-[acyl-carrier protein] + UDP-N-acetyl-alpha-D-glucosamine(2-) <=> acyl carrier protein + UDP-3-O-(3-hydroxytetradecanoyl)-N-acetylglucosamine | cytosol | 2.3.1.129 | SD3246_RS08925 | -
UDP-N-acetylglucosamine 1-carboxyvinyltransferase (EC 2.5.1.7) | Phosphoenolpyruvate + UDP-N-acetyl-alpha-D-glucosamine(2-) <=> phosphate + UDP-N-acetyl-3-O-(1-carboxyvinyl)-D-glucosamine | cytosol | 2.5.1.7 | SD3246_RS23295 | -